One subsystem of m9-EX_glc_e7.44-imipenem_7minContext_Model (extrevaro/e-merlin), a genome-scale metabolic model of Pseudomonas putida KT2440: 6 reactions and 8 genes.
The model file names no subsystems; reactions are grouped by the subsystem or pathway that their identifiers have in BiGG, VMH, KEGG or MetaCyc, so a group may be only a fragment of its pathway.

1. Adenosine 5'-phosphosulfate reductase;, EC 1.8.4.10
   Adenosine 5'-phosphosulfate + Reduced thioredoxin => AMP C10H12N5O7P + 2 H+ + Sulfite + Oxidized thioredoxin  (cytosol)
   Genes: (PP_0510 and PP_2328) or (PP_2328 and PP_5069) or (PP_2328 and PP_5215)

2. Adenosine 5  phosphosulfate reductase
   Adenosine 5'-phosphosulfate + Glutaredoxin (reduced) => AMP C10H12N5O7P + 2 H+ + Glutaredoxin (oxidized) + Sulfite  (cytosol)
   Genes: (PP_2328 and PP_2958) or (PP_2328 and PP_5054)

3. FMNH2 dependent monooxygenase  pentanesulfonate
   Reduced FMN + O2 + Pentanesulfonate => FMN C17H19N4O9P + H+ + H2O + Sulfite + Pentanal  (cytosol)
   Genes: PP_0238

4. FMNH2 dependent dimethylsulfone monooxygenase
   2 Reduced FMN + Dimethyl sulfone + 2 O2 => 2 FMN C17H19N4O9P + Formaldehyde + H+ + 2 H2O + Methanesulfonate  (cytosol)
   Genes: PP_2765

5. FMNH2 dependent monooxygenase
   Reduced FMN + O2 + Taurine C2H7NO3S => Aminoacetaldehyde + FMN C17H19N4O9P + H+ + H2O + Sulfite  (cytosol)
   Genes: PP_0238

6. Aminoacetaldehyde oxidation
   Aminoacetaldehyde + H2O + NAD+ => Glycine + 2 H+ + NADH  (cytosol)

Subsystem: Sulfur metabolism